Pathway: Metabolic pathways - Plantactinospora sp. BC1 (part 9 of 9)
KEGG pathway plab01100
Organism: Plantactinospora sp. BC1 (Prokaryotes > Bacteria > Actinomycetota > Plantactinospora)
Genes are placed on KEGG's reference pathway by orthology. The organism may not use every step.

Further reactions
  Imidazole-4-acetaldehyde <=> Imidazole-4-acetate. Imidazole-4-acetaldehyde + NAD+ + H2O <=> Imidazole-4-acetate + NADH + H+ (R04065, EC 1.2.1.3). Catalysed by aldehyde dehydrogenase (NAD+): C6361_00515, C6361_12590.
  N-Methylhistamine <=> Methylimidazole acetaldehyde. N-Methylhistamine + H2O + Oxygen <=> Methylimidazole acetaldehyde + Ammonia + Hydrogen peroxide (R04674, EC 1.4.3.4). Catalysed by monoamine oxidase: C6361_28905, C6361_29725.
  Mannitol <=> D-Mannitol 1-phosphate. D-Mannitol 1-phosphate + H2O <=> Mannitol + Orthophosphate (R02167, EC 3.1.3.22). Catalysed by mannitol-1-/sugar-/sorbitol-6-phosphatase: C6361_28795.
  Nicotinamide-beta-riboside <=> Nicotinamide. Nicotinamide-beta-riboside + Orthophosphate <=> Nicotinamide + alpha-D-Ribose 1-phosphate (R02294, EC 2.4.2.1). Catalysed by purine-nucleoside phosphorylase: deoD.
  Nicotinamide-beta-riboside <=> Nicotinamide D-ribonucleotide. Nicotinamide D-ribonucleotide + H2O <=> Nicotinamide-beta-riboside + Orthophosphate (R02323, EC 3.1.3.5). Catalysed by 5'-nucleotidase: C6361_35820; 5'-nucleotidase: C6361_25010; 5'/3'-nucleotidase: C6361_33920.
  Nicotinamide D-ribonucleotide <=> NAD+. NAD+ + H2O <=> AMP + Nicotinamide D-ribonucleotide (R00103, EC 3.6.1.22). Catalysed by NAD+ diphosphatase: C6361_14755, C6361_25440.
  Nicotinamide D-ribonucleotide <=> NAD+. ATP + Nicotinamide D-ribonucleotide <=> Diphosphate + NAD+ (R00137, EC 2.7.7.1, 2.7.7.18). Catalysed by nicotinate-nucleotide adenylyltransferase: C6361_31750; HTH-type transcriptional regulator, transcriptional repressor of NAD biosynthesis genes: C6361_24265.
  Nicotinamide D-ribonucleotide <=> Nicotinate D-ribonucleotide. Nicotinamide D-ribonucleotide + H2O <=> Nicotinate D-ribonucleotide + Ammonia (R02322, EC 3.5.1.42). Catalysed by nicotinamide-nucleotide amidase: C6361_15690.
  Nicotinamide-beta-riboside <=> Nicotinamide D-ribonucleotide. ATP + Nicotinamide-beta-riboside <=> ADP + Nicotinamide D-ribonucleotide (R02324, EC 2.7.1.22). Catalysed by HTH-type transcriptional regulator, transcriptional repressor of NAD biosynthesis genes: C6361_24265.
  L-Rhamnose <=> L-Rhamnulose (R02437, EC 5.3.1.14). Catalysed by L-rhamnose isomerase / sugar isomerase: rhaI (C6361_30040).
  L-Rhamnulose <=> L-Rhamnulose 1-phosphate. ATP + L-Rhamnulose <=> ADP + L-Rhamnulose 1-phosphate (R03014, EC 2.7.1.5). Catalysed by rhamnulokinase: C6361_30050.
  Deoxycytidine <=> Deoxyuridine. Deoxycytidine + H2O <=> Deoxyuridine + Ammonia (R02485, EC 3.5.4.5). Catalysed by cytidine deaminase: C6361_12495.
  Deoxyuridine <=> dUMP. ATP + Deoxyuridine <=> ADP + dUMP (R02099, EC 2.7.1.21). Catalysed by thymidine kinase: C6361_03570.
  Deoxyuridine <=> dUMP. dUMP + H2O <=> Deoxyuridine + Orthophosphate (R02102, EC 3.1.3.5). Catalysed by 5'-nucleotidase: C6361_35820; 5'-nucleotidase: C6361_25010; 5'/3'-nucleotidase: C6361_33920.
  Deoxyuridine <=> Uracil. Deoxyuridine + Orthophosphate <=> Uracil + 2-Deoxy-D-ribose 1-phosphate (R02484, EC 2.4.2.4, 2.4.2.1). Catalysed by thymidine phosphorylase: C6361_12500; purine-nucleoside phosphorylase: deoD.
  (R)-S-Lactoylglutathione <=> Methylglyoxal. (R)-S-Lactoylglutathione <=> Glutathione + Methylglyoxal (R02530, EC 4.4.1.5). Catalysed by lactoylglutathione lyase: C6361_19090.
  Mannitol <=> D-Mannitol 1-phosphate. Protein N(pi)-phospho-L-histidine + Mannitol <=> Protein histidine + D-Mannitol 1-phosphate (R02704, EC 2.7.1.197). Catalysed by mannitol PTS system EIIA component: C6361_05795.
  beta-D-Fructose 6-phosphate <=> alpha-D-Glucose 6-phosphate. alpha-D-Glucose 6-phosphate <=> beta-D-Fructose 6-phosphate (R02740, EC 5.3.1.9). Catalysed by glucose-6-phosphate isomerase: C6361_24585; glucose-6-phosphate isomerase, archaeal: C6361_30545.
  2-Deoxy-D-ribose 5-phosphate <=> D-Glyceraldehyde 3-phosphate. 2-Deoxy-D-ribose 5-phosphate <=> D-Glyceraldehyde 3-phosphate + Acetaldehyde (R01066, EC 4.1.2.4). Catalysed by deoxyribose-phosphate aldolase: deoC (C6361_12595).
  2-Deoxy-D-ribose 5-phosphate <=> Deoxyribose. 2-Deoxy-D-ribose 5-phosphate + ADP <=> Deoxyribose + ATP (R02750, EC 2.7.1.15). Catalysed by ribokinase: C6361_07420, C6361_25825, C6361_25875.
  3-Oxoacyl-[acyl-carrier protein] <=> (3R)-3-Hydroxyacyl-[acyl-carrier protein]. (3R)-3-Hydroxyacyl-[acyl-carrier protein] + NADP+ <=> 3-Oxoacyl-[acyl-carrier protein] + NADPH + H+ (R02767, EC 1.1.1.100). Catalysed by 3-oxoacyl-[acyl-carrier protein] reductase: C6361_00055, C6361_01730, C6361_02685, C6361_04405, C6361_05370, fabG, C6361_11980, C6361_17275, C6361_23530, C6361_24245, C6361_24710, C6361_25280, C6361_31630, C6361_32380.
  (3R)-3-Hydroxyacyl-[acyl-carrier protein] <=> trans-2,3-Dehydroacyl-[acyl-carrier protein]. (3R)-3-Hydroxyacyl-[acyl-carrier protein] <=> trans-2,3-Dehydroacyl-[acyl-carrier protein] + H2O (R10208, EC 4.2.1.59). Catalysed by 3-hydroxyacyl-[acyl-carrier-protein] dehydratase: C6361_09490, C6361_09495.
  UDP-N-acetylmuramoyl-L-alanyl-gamma-D-glutamyl-L-lysine <=> UDPMurNAc(oyl-L-Ala-D-gamma-Glu-L-Lys-D-Ala-D-Ala). ATP + UDP-N-acetylmuramoyl-L-alanyl-gamma-D-glutamyl-L-lysine + D-Alanyl-D-alanine <=> ADP + Orthophosphate + UDPMurNAc(oyl-L-Ala-D-gamma-Glu-L-Lys-D-Ala-D-Ala) (R04573, EC 6.3.2.10). Catalysed by UDP-N-acetylmuramoyl-tripeptide--D-alanyl-D-alanine ligase: C6361_28250.
  UDPMurNAc(oyl-L-Ala-D-gamma-Glu-L-Lys-D-Ala-D-Ala) <=> MurAc(oyl-L-Ala-D-gamma-Glu-L-Lys-D-Ala-D-Ala)-diphospho-undecaprenol. UDPMurNAc(oyl-L-Ala-D-gamma-Glu-L-Lys-D-Ala-D-Ala) + di-trans,poly-cis-Undecaprenyl phosphate <=> UMP + MurAc(oyl-L-Ala-D-gamma-Glu-L-Lys-D-Ala-D-Ala)-diphospho-undecaprenol (R05629, EC 2.7.8.13). Catalysed by phospho-N-acetylmuramoyl-pentapeptide-transferase: C6361_28245.
  MurAc(oyl-L-Ala-D-gamma-Glu-L-Lys-D-Ala-D-Ala)-diphospho-undecaprenol <=> Undecaprenyl-diphospho-N-acetylmuramoyl-(N-acetylglucosamine)-L-alanyl-gamma-D-glutamyl-L-lysyl-D-alanyl-D-alanine. MurAc(oyl-L-Ala-D-gamma-Glu-L-Lys-D-Ala-D-Ala)-diphospho-undecaprenol + UDP-N-acetyl-alpha-D-glucosamine <=> Undecaprenyl-diphospho-N-acetylmuramoyl-(N-acetylglucosamine)-L-alanyl-gamma-D-glutamyl-L-lysyl-D-alanyl-D-alanine + UDP (R05662, EC 2.4.1.227). Catalysed by UDP-N-acetylglucosamine--N-acetylmuramyl-(pentapeptide) pyrophosphoryl-undecaprenol N-acetylglucosamine transferase: murG.
  Undecaprenyl-diphospho-N-acetylmuramoyl-(N-acetylglucosamine)-L-alanyl-gamma-D-glutamyl-L-lysyl-D-alanyl-D-alanine <=> Undecaprenyl-diphospho-N-acetylmuramoyl-(N-acetylglucosamine)-L-alanyl-D-isoglutaminyl-L-lysyl-D-alanyl-D-alanine. ATP + Undecaprenyl-diphospho-N-acetylmuramoyl-(N-acetylglucosamine)-L-alanyl-gamma-D-glutamyl-L-lysyl-D-alanyl-D-alanine + Ammonia <=> ADP + Orthophosphate + Undecaprenyl-diphospho-N-acetylmuramoyl-(N-acetylglucosamine)-L-alanyl-D-isoglutaminyl-L-lysyl-D-alanyl-D-alanine (R05030, EC 6.3.5.13). Catalysed by lipid II isoglutaminyl synthase (glutamine-hydrolysing): C6361_28290; lipid II isoglutaminyl synthase (glutamine-hydrolysing): C6361_28285.
  XTP <=> Xanthosine 5'-phosphate. XTP + H2O <=> Xanthosine 5'-phosphate + Diphosphate (R02720, EC 3.6.1.66). Catalysed by XTP/dITP diphosphohydrolase: rdgB.
  5-Hydroxyindoleacetaldehyde <=> Serotonin. Serotonin + H2O + Oxygen <=> 5-Hydroxyindoleacetaldehyde + Ammonia + Hydrogen peroxide (R02908, EC 1.4.3.4). Catalysed by monoamine oxidase: C6361_28905, C6361_29725.
  Pantetheine <=> Pantetheine 4'-phosphate. ATP + Pantetheine <=> ADP + Pantetheine 4'-phosphate (R02971, EC 2.7.1.33). Catalysed by type III pantothenate kinase: C6361_10270.
  UDP-N-acetylmuramoyl-L-alanine <=> UDP-N-acetylmuramate. ATP + UDP-N-acetylmuramate + L-Alanine <=> ADP + Orthophosphate + UDP-N-acetylmuramoyl-L-alanine (R03193, EC 6.3.2.8). Catalysed by UDP-N-acetylmuramate--alanine ligase: C6361_28230.
  O-Acetyl-L-homoserine <=> L-Cystathionine. O-Acetyl-L-homoserine + L-Cysteine <=> L-Cystathionine + Acetate (R03217, EC 2.5.1.48). Catalysed by cystathionine gamma-synthase: C6361_20240.
  4-Trimethylammoniobutanal <=> 4-Trimethylammoniobutanoate. 4-Trimethylammoniobutanal + NAD+ + H2O <=> 4-Trimethylammoniobutanoate + NADH + H+ (R03283, EC 1.2.1.3). Catalysed by aldehyde dehydrogenase (NAD+): C6361_00515, C6361_12590.
  2-Carboxy-2,5-dihydro-5-oxofuran-2-acetate <=> 3-Carboxy-cis,cis-muconate (R03307, EC 5.5.1.2). Catalysed by 3-carboxy-cis,cis-muconate cycloisomerase: pcaB (C6361_06475).
  3-Carboxy-cis,cis-muconate <=> 3,4-Dihydroxybenzoate. 3,4-Dihydroxybenzoate + Oxygen <=> 3-Carboxy-cis,cis-muconate (R01631, EC 1.13.11.3). Catalysed by protocatechuate 3,4-dioxygenase, alpha subunit: pcaG (C6361_06480); protocatechuate 3,4-dioxygenase, beta subunit: pcaH (C6361_06485).
  2-Carboxy-2,5-dihydro-5-oxofuran-2-acetate <=> 2-Oxo-2,3-dihydrofuran-5-acetate. 2-Carboxy-2,5-dihydro-5-oxofuran-2-acetate <=> 2-Oxo-2,3-dihydrofuran-5-acetate + CO2 (R03470, EC 4.1.1.44). Catalysed by 4-carboxymuconolactone decarboxylase: pcaC (C6361_06465).
  2',3'-Cyclic AMP <=> 3'-AMP. 2',3'-Cyclic AMP + H2O <=> 3'-AMP (R03537, EC 3.1.4.16). Catalysed by 2',3'-cyclic-nucleotide 2'-phosphodiesterase / 3'-nucleotidase: C6361_04110.
  3'-AMP <=> Adenosine. 3'-AMP + H2O <=> Adenosine + Orthophosphate (R01562, EC 3.1.3.6). Catalysed by 2',3'-cyclic-nucleotide 2'-phosphodiesterase / 3'-nucleotidase: C6361_04110; 5'/3'-nucleotidase: C6361_33920.
  2',3'-Cyclic UMP <=> 3'-UMP. 2',3'-Cyclic UMP + H2O <=> 3'-UMP (R03538, EC 3.1.4.16). Catalysed by 2',3'-cyclic-nucleotide 2'-phosphodiesterase / 3'-nucleotidase: C6361_04110.
  3'-UMP <=> Uridine. 3'-UMP + H2O <=> Uridine + Orthophosphate (R01877, EC 3.1.3.6). Catalysed by 2',3'-cyclic-nucleotide 2'-phosphodiesterase / 3'-nucleotidase: C6361_04110; 5'/3'-nucleotidase: C6361_33920.
  Carbamate <=> Carbamoyl phosphate. ATP + Carbamate <=> ADP + Carbamoyl phosphate (R01395, EC 6.3.5.5). Catalysed by carbamoyl-phosphate synthase large subunit: carB; carbamoyl-phosphate synthase small subunit: C6361_23160.
  D-Allose 6-phosphate <=> D-Allulose 6-phosphate (R09030, EC 5.3.1.6). Catalysed by ribose 5-phosphate isomerase B: C6361_07000, C6361_30615.
  L-Selenocysteine <=> L-Alanine + Hydrogen selenide. L-Selenocysteine + Reduced acceptor <=> Hydrogen selenide + L-Alanine + Acceptor (R03599, EC 4.4.1.16). Catalysed by cysteine desulfurase / selenocysteine lyase: C6361_24645.
  Hydrogen selenide <=> Selenophosphoric acid. ATP + Hydrogen selenide + H2O <=> AMP + Selenophosphoric acid + Orthophosphate (R03595, EC 2.7.9.3). Catalysed by selenide, water dikinase: selD (C6361_03975).
  Selenophosphoric acid <=> L-Selenocysteinyl-tRNA(Sec). L-Seryl-tRNA(Sec) + Selenophosphoric acid <=> L-Selenocysteinyl-tRNA(Sec) + Orthophosphate (R08219, EC 2.9.1.1). Catalysed by L-seryl-tRNA(Ser) seleniumtransferase: C6361_03955.
  2-Dehydro-3-deoxy-L-fuconate <=> L-Fuconate. L-Fuconate <=> 2-Dehydro-3-deoxy-L-fuconate + H2O (R03688, EC 4.2.1.68). Catalysed by L-fuconate dehydratase: C6361_00955, C6361_10595.
  Aminoacetone <=> Methylglyoxal. Aminoacetone + H2O + Oxygen <=> Methylglyoxal + Ammonia + Hydrogen peroxide (R02529, EC 1.4.3.21, 1.4.3.4). Catalysed by monoamine oxidase: C6361_28905, C6361_29725; primary-amine oxidase: C6361_29250.
  Phylloquinone <=> Phylloquinol. Phylloquinone + NADH + H+ <=> Phylloquinol + NAD+ (R03816, EC 1.6.5.2). Catalysed by NAD(P)H dehydrogenase (quinone): C6361_29520; NAD(P)H dehydrogenase (quinone): C6361_35490.
  Glutaminyl-tRNA <=> L-Glutamyl-tRNA(Gln). Glutaminyl-tRNA + L-Glutamate + Orthophosphate + ADP <=> L-Glutamyl-tRNA(Gln) + L-Glutamine + ATP + H2O (R03905, EC 6.3.5.7). Catalysed by aspartyl-tRNA(Asn)/glutamyl-tRNA(Gln) amidotransferase subunit A: C6361_25680, C6361_27670; aspartyl-tRNA(Asn)/glutamyl-tRNA(Gln) amidotransferase subunit B: C6361_25615; aspartyl-tRNA(Asn)/glutamyl-tRNA(Gln) amidotransferase subunit C: C6361_25685.
  2',3'-Cyclic CMP <=> 3'-CMP. 2',3'-Cyclic CMP + H2O <=> 3'-CMP (R03929, EC 3.1.4.16). Catalysed by 2',3'-cyclic-nucleotide 2'-phosphodiesterase / 3'-nucleotidase: C6361_04110.
  3'-CMP <=> Cytidine. 3'-CMP + H2O <=> Cytidine + Orthophosphate (R02370, EC 3.1.3.6). Catalysed by 2',3'-cyclic-nucleotide 2'-phosphodiesterase / 3'-nucleotidase: C6361_04110; 5'/3'-nucleotidase: C6361_33920.
  2-Hydroxyglutarate <=> 2-Hydroxyglutaryl-CoA. Acetyl-CoA + 2-Hydroxyglutarate <=> Acetate + 2-Hydroxyglutaryl-CoA (R04000, EC 2.8.3.12). Catalysed by glutaconate CoA-transferase, subunit A: C6361_28500; glutaconate CoA-transferase, subunit B: C6361_28495.
  3-Hydroxyisovaleryl-CoA <=> 3-Methylcrotonyl-CoA. 3-Hydroxyisovaleryl-CoA <=> 3-Methylcrotonyl-CoA + H2O (R04137, EC 4.2.1.17). Catalysed by enoyl-CoA hydratase: C6361_25770.
  Globoside <=> alpha-D-Galactosyl-(1->4)-beta-D-galactosyl-(1->4)-beta-D-glucosyl-(1<->1)-ceramide. alpha-D-Galactosyl-(1->4)-beta-D-galactosyl-(1->4)-beta-D-glucosyl-(1<->1)-ceramide + N-Acetyl-D-galactosamine <=> Globoside + H2O (R04184, EC 3.2.1.52). Catalysed by hexosaminidase: C6361_08180, C6361_22255, C6361_31395.
  alpha-D-Galactosyl-(1->4)-beta-D-galactosyl-(1->4)-beta-D-glucosyl-(1<->1)-ceramide <=> Lactosylceramide. alpha-D-Galactosyl-(1->4)-beta-D-galactosyl-(1->4)-beta-D-glucosyl-(1<->1)-ceramide + H2O <=> D-Galactose + Lactosylceramide (R03618, EC 3.2.1.22). Catalysed by alpha-galactosidase: C6361_01335, C6361_22580, C6361_22695, C6361_28835, C6361_28840.
  (2S,3S)-3-Hydroxy-2-methylbutanoyl-CoA <=> 2-Methylbut-2-enoyl-CoA. (2S,3S)-3-Hydroxy-2-methylbutanoyl-CoA <=> 2-Methylbut-2-enoyl-CoA + H2O (R04204, EC 4.2.1.17). Catalysed by enoyl-CoA hydratase: C6361_25770.
  2-Methylbut-2-enoyl-CoA <=> (S)-2-Methylbutanoyl-CoA. (S)-2-Methylbutanoyl-CoA + Acceptor <=> 2-Methylbut-2-enoyl-CoA + Reduced acceptor (R03172, EC 1.3.8.5, 1.3.8.7). Catalysed by acyl-CoA dehydrogenase: C6361_05365, C6361_09975, C6361_14830; short-chain 2-methylacyl-CoA dehydrogenase: C6361_17380.
  4-Hydroxyphenylethanol <=> 4-Hydroxyphenylacetaldehyde. 4-Hydroxyphenylethanol + NAD+ <=> 4-Hydroxyphenylacetaldehyde + NADH + H+ (R04304, EC 1.1.1.90). Catalysed by aryl-alcohol dehydrogenase: C6361_22130.
  N-Acetyl-D-galactosaminyl-(N-acetylneuraminyl)-D-galactosyl-D-glucosylceramide <=> GM3. N-Acetyl-D-galactosaminyl-(N-acetylneuraminyl)-D-galactosyl-D-glucosylceramide + H2O <=> GM3 + N-Acetyl-D-galactosamine (R04586, EC 3.2.1.52). Catalysed by hexosaminidase: C6361_08180, C6361_22255, C6361_31395.
  Phenylpropanoate <=> cis-3-(Carboxy-ethyl)-3,5-cyclo-hexadiene-1,2-diol. Phenylpropanoate + Oxygen + NADH + H+ <=> cis-3-(Carboxy-ethyl)-3,5-cyclo-hexadiene-1,2-diol + NAD+ (R06782, EC 1.14.12.19). Catalysed by 3-phenylpropionate/trans-cinnamate dioxygenase ferredoxin component: C6361_24635.
  5-Hydroxyindoleacetaldehyde <=> 5-Hydroxyindoleacetate. 5-Hydroxyindoleacetaldehyde + NAD+ + H2O <=> 5-Hydroxyindoleacetate + H+ + NADH (R04903, EC 1.2.1.3). Catalysed by aldehyde dehydrogenase (NAD+): C6361_00515, C6361_12590.
  5-Hydroxykynurenamine <=> 4,6-Dihydroxyquinoline. 5-Hydroxykynurenamine + H2O + Oxygen <=> 4,6-Dihydroxyquinoline + Ammonia + Hydrogen peroxide + H2O (R04908, EC 1.4.3.4). Catalysed by monoamine oxidase: C6361_28905, C6361_29725.
  5-Hydroxykynurenamine <=> 5-Hydroxykynurenine. 5-Hydroxykynurenamine + CO2 <=> 5-Hydroxykynurenine (R04909, EC 4.1.1.28). Catalysed by aromatic-L-amino-acid/L-tryptophan decarboxylase: C6361_27630.
  Se-Methyl-L-selenocysteine <=> Methaneselenol. Se-Methyl-L-selenocysteine + H2O <=> Pyruvate + Ammonia + Methaneselenol (R09366, EC 4.4.1.1). Catalysed by cystathionine gamma-lyase: C6361_25195.
  L-Selenocysteine <=> L-Selenocystathionine. O-Phosphorylhomoserine + L-Selenocysteine <=> L-Selenocystathionine + Orthophosphate (R04944, EC 2.5.1.48). Catalysed by cystathionine gamma-synthase: C6361_20240.
  L-Selenocystathionine <=> Selenohomocysteine. L-Selenocystathionine + H2O <=> Selenohomocysteine + Ammonia + Pyruvate (R04941, EC 4.4.1.13). Catalysed by cysteine-S-conjugate beta-lyase: C6361_31885.
  Selenohomocysteine <=> L-Selenomethionine. Selenohomocysteine + 5-Methyltetrahydropteroyltri-L-glutamate <=> L-Selenomethionine + Tetrahydropteroyltri-L-glutamate (R09365, EC 2.1.1.13). Catalysed by 5-methyltetrahydrofolate--homocysteine methyltransferase: metH, C6361_35600.
  L-Selenomethionine <=> Methaneselenol. L-Selenomethionine + H2O <=> Methaneselenol + Ammonia + 2-Oxobutanoate (R04770, EC 4.4.1.1, 4.4.1.11). Catalysed by cystathionine gamma-lyase: C6361_25195; methionine-gamma-lyase: C6361_01900.
  L-Selenomethionine <=> Selenomethionyl-tRNA(Met). ATP + L-Selenomethionine + tRNA(Met) <=> AMP + Diphosphate + Selenomethionyl-tRNA(Met) (R04773, EC 6.1.1.10). Catalysed by methionyl-tRNA synthetase: C6361_12190.
  L-Selenocysteine <=> L-Selenocystathionine. O-Succinyl-L-homoserine + L-Selenocysteine <=> L-Selenocystathionine + Succinate (R04946, EC 2.5.1.48). Catalysed by cystathionine gamma-synthase: C6361_20240.
  GA2 <=> Lactosylceramide. GA2 + H2O <=> Lactosylceramide + N-Acetyl-D-galactosamine (R03492, EC 3.2.1.52). Catalysed by hexosaminidase: C6361_08180, C6361_22255, C6361_31395.
  2',3'-Cyclic GMP <=> Guanosine 3'-phosphate. 2',3'-Cyclic GMP + H2O <=> Guanosine 3'-phosphate (R05135, EC 3.1.4.16). Catalysed by 2',3'-cyclic-nucleotide 2'-phosphodiesterase / 3'-nucleotidase: C6361_04110.
  Guanosine 3'-phosphate <=> Guanosine. Guanosine 3'-phosphate + H2O <=> Guanosine + Orthophosphate (R02148, EC 3.1.3.6). Catalysed by 2',3'-cyclic-nucleotide 2'-phosphodiesterase / 3'-nucleotidase: C6361_04110; 5'/3'-nucleotidase: C6361_33920.
  trans-3-Chloroacrylic acid <=> trans-3-Chloroallyl aldehyde. trans-3-Chloroallyl aldehyde + H2O <=> trans-3-Chloroacrylic acid + 2 H+ (R05237, EC 1.2.1.3). Catalysed by aldehyde dehydrogenase (NAD+): C6361_00515, C6361_12590.
  trans-3-Chloroallyl aldehyde <=> trans-3-Chloro-2-propene-1-ol. trans-3-Chloro-2-propene-1-ol + NAD+ <=> trans-3-Chloroallyl aldehyde + NADH + H+ (R05233, EC 1.1.1.1). Catalysed by alcohol dehydrogenase, propanol-preferring: C6361_06645.
  cis-3-Chloroacrylic acid <=> cis-3-Chloroallyl aldehyde. cis-3-Chloroallyl aldehyde + H2O <=> cis-3-Chloroacrylic acid + 2 H+ (R05238, EC 1.2.1.3). Catalysed by aldehyde dehydrogenase (NAD+): C6361_00515, C6361_12590.
  cis-3-Chloroallyl aldehyde <=> cis-3-Chloro-2-propene-1-ol. cis-3-Chloro-2-propene-1-ol + NAD+ <=> cis-3-Chloroallyl aldehyde + NADH + H+ (R05234, EC 1.1.1.1). Catalysed by alcohol dehydrogenase, propanol-preferring: C6361_06645.
  Chloroacetic acid <=> Chloroacetaldehyde. Chloroacetaldehyde + NAD+ + H2O <=> Chloroacetic acid + NADH + H+ (R05286, EC 1.2.1.3). Catalysed by aldehyde dehydrogenase (NAD+): C6361_00515, C6361_12590.
  Chloroacetic acid <=> Glycolate. Chloroacetic acid + H2O <=> Glycolate + Hydrochloric acid (R05287, EC 3.8.1.3). Catalysed by haloacetate dehalogenase: C6361_04130.
  cis-2-Chloro-4-carboxymethylenebut-2-en-1,4-olide <=> 2-Chloromaleylacetate. cis-2-Chloro-4-carboxymethylenebut-2-en-1,4-olide + H2O <=> 2-Chloromaleylacetate (R05511, EC 3.1.1.45). Catalysed by carboxymethylenebutenolidase: C6361_11035.
  Cobalt-precorrin 3 <=> Cobalt-precorrin 4. Cobalt-precorrin 3 + S-Adenosyl-L-methionine <=> Cobalt-precorrin 4 + S-Adenosyl-L-homocysteine (R05809, EC 2.1.1.131). Catalysed by precorrin-2 C20-methyltransferase / precorrin-3B C17-methyltransferase: C6361_08320.
  L-Allothreonine <=> Glycine. L-Allothreonine <=> Glycine + Acetaldehyde (R06171, EC 4.1.2.48). Catalysed by threonine aldolase: C6361_34615.
  (R,R)-Tartaric acid <=> 2-Hydroxy-3-oxosuccinate. (R,R)-Tartaric acid + NAD+ <=> 2-Hydroxy-3-oxosuccinate + NADH + H+ (R06180, EC 1.1.1.93). Catalysed by tartrate dehydrogenase/decarboxylase / D-malate dehydrogenase: C6361_28875.
  4-Fluoromuconolactone <=> 2-Maleylacetate. 4-Fluoromuconolactone + H2O <=> 2-Maleylacetate + Hydrofluoric acid (R08121, EC 3.1.1.45). Catalysed by carboxymethylenebutenolidase: C6361_11035.
  1D-chiro-Inositol <=> 1-Keto-D-chiro-inositol. 1D-chiro-Inositol + NAD+ <=> 1-Keto-D-chiro-inositol + NADH + H+ (R09951, EC 1.1.1.369). Catalysed by myo-inositol 2-dehydrogenase / D-chiro-inositol 1-dehydrogenase: C6361_27840.
  Linamarin <=> Acetone cyanohydrin. Linamarin + H2O <=> Acetone cyanohydrin + beta-D-Glucose (R10040, EC 3.2.1.21). Catalysed by beta-glucosidase: C6361_23625, C6361_27620, C6361_27745, C6361_30195, C6361_31635; beta-glucosidase: C6361_09275, C6361_14840, C6361_22730.
  (S)-2-Aminobutanoate <=> 2-Oxobutanoate. (S)-2-Aminobutanoate + 2-Oxoglutarate <=> 2-Oxobutanoate + L-Glutamate (R10991, EC 2.6.1.42). Catalysed by branched-chain amino acid aminotransferase: C6361_25350.
  (S)-2-Aminobutanoate <=> gamma-L-Glutamyl-L-2-aminobutyrate. ATP + L-Glutamate + (S)-2-Aminobutanoate <=> ADP + Orthophosphate + gamma-L-Glutamyl-L-2-aminobutyrate (R10993, EC 6.3.2.2). Catalysed by glutamate---cysteine ligase: egtA.
  Acyl-[acyl-carrier protein] <=> Acyl phosphate. Acyl-[acyl-carrier protein] + Orthophosphate <=> Acyl phosphate + Acyl-carrier protein (R12240, EC 2.3.1.274). Catalysed by phosphate acyltransferase: C6361_16500.
  UDP-N-acetylmuramoyl-L-alanine <=> UDP-N-acetyl-alpha-D-muramoyl-L-alanyl-L-glutamate. ATP + UDP-N-acetylmuramoyl-L-alanine + L-Glutamate <=> ADP + Orthophosphate + UDP-N-acetyl-alpha-D-muramoyl-L-alanyl-L-glutamate (R12272, EC 6.3.2.53). Catalysed by UDP-N-acetylmuramoyl-L-alanine---L-glutamate ligase: C6361_35835.
  UDP-N-acetyl-alpha-D-muramoyl-L-alanyl-L-glutamate <=> UDP-N-acetylmuramoyl-L-alanyl-D-glutamate. ATP + UDP-N-acetyl-alpha-D-muramoyl-L-alanyl-L-glutamate + H2O <=> AMP + Diphosphate + UDP-N-acetylmuramoyl-L-alanyl-D-glutamate (R12271, EC 5.1.1.23). Catalysed by UDP-N-acetyl-alpha-D-muramoyl-L-alanyl-L-glutamate epimerase: C6361_25075.
  Daidzin <=> Daidzein. Daidzin + H2O <=> Daidzein + beta-D-Glucose (R13051, EC 3.2.1.21). Catalysed by beta-glucosidase: C6361_23625, C6361_27620, C6361_27745, C6361_30195, C6361_31635; beta-glucosidase: C6361_09275, C6361_14840, C6361_22730.
  Acyl-[acyl-carrier protein] + Malonyl-[acyl-carrier protein] <=> 3-Oxoacyl-[acyl-carrier protein] + CO2 + Acyl-carrier protein (R02768, EC 2.3.1.179). Catalysed by 3-oxoacyl-[acyl-carrier-protein] synthase II: C6361_05260, C6361_05265, C6361_09520, C6361_09530, C6361_09535, C6361_09550, C6361_09560, C6361_22405, fabF.

Other genes on the map
  C6361_12290: acyl-CoA desaturase [K00507; EC 1.14.19.1]
  atpB (C6361_20630): ATP synthase F0 subunit A [K02108]
  C6361_20640: F0F1 ATP synthase subunit B [K02109]
  C6361_20635: F0F1 ATP synthase subunit C [K02110]
  C6361_20650: F0F1 ATP synthase subunit alpha [K02111; EC 7.1.2.2, 7.2.2.1]
  atpD (C6361_20660): F0F1 ATP synthase subunit beta [K02112; EC 7.1.2.2, 7.2.2.1]
  C6361_20645: F0F1 ATP synthase subunit delta [K02113]
  C6361_20675: F0F1 ATP synthase subunit epsilon [K02114]
  C6361_20655: F0F1 ATP synthase subunit gamma [K02115]
  ctaD (C6361_01210): cytochrome c oxidase subunit I [K02274; EC 7.1.1.9]
  ctaD (C6361_02340): cytochrome c oxidase subunit I [K02274; EC 7.1.1.9]
  ctaD (C6361_02580): cytochrome c oxidase subunit I [K02274; EC 7.1.1.9]
  ctaD (C6361_13130): cytochrome c oxidase subunit I [K02274; EC 7.1.1.9]
  coxB (C6361_35000): cytochrome c oxidase subunit II [K02275; EC 7.1.1.9]
  C6361_34970: cytochrome B [K02276; EC 7.1.1.9]
  C6361_28260: penicillin-binding protein 2 [K03587; EC 3.4.16.4]
  C6361_02365: FAD-dependent oxidoreductase [K03885; EC 1.6.5.9]
  C6361_14660: oxidoreductase [K03885; EC 1.6.5.9]
  C6361_20125: NADH dehydrogenase FAD-containing subunit [K03885; EC 1.6.5.9]
  C6361_34975: cytochrome C [K03889; EC 7.1.1.8]
  C6361_34980: (2Fe-2S)-binding protein [K03890; EC 7.1.1.8]
  C6361_34985: cytochrome b [K03891; EC 7.1.1.8]
  C6361_17220: peptidoglycan glycosyltransferase [K05364]
  C6361_16995: D-alanyl-D-alanine carboxypeptidase [K07258; EC 3.4.16.4]
  C6361_17365: D-alanyl-D-alanine carboxypeptidase [K07258; EC 3.4.16.4]
  dacB (C6361_10050): D-alanyl-D-alanine carboxypeptidase/D-alanyl-D-alanine-endopeptidase [K07259; EC 3.4.16.4, 3.4.21.-]
  C6361_22300: glycosyl hydrolase [K08738]
  C6361_32700: PKD domain-containing protein [K08738]
  C6361_36075: glycosyl hydrolase [K08738]
  C6361_05125: L-lysine 6-monooxygenase [K10531; EC 1.14.13.195, 1.14.13.196]
  C6361_25620: hypothetical protein [K13686; EC 2.4.2.46]
  C6361_14430: hypothetical protein [K14340; EC 2.4.1.-]
  C6361_19065: hypothetical protein [K19200]
  C6361_26150: enediyne biosynthesis protein [K21160]
  C6361_26125: hypothetical protein [K21161]
  C6361_26120: RNA-binding protein [K21162]
  C6361_26115: enediyne biosynthesis protein [K21163]
  C6361_26095: cytochrome P450 [K21164]
  C6361_26155: regulator [K21165]
  C6361_26160: glucose-methanol-choline oxidoreductase [K21166]
  C6361_26180: TIGR03084 family protein [K21167]
  C6361_26885: theronine dehydrogenase [K22969; EC 1.1.1.47]
  C6361_34995: cytochrome C oxidase subunit IV [K27109; EC 7.1.1.9]

Modules complete in this genome
  Valine/isoleucine biosynthesis, pyruvate => valine / 2-oxobutanoate => isoleucine (M00019)
  Riboflavin biosynthesis, plants and bacteria, GTP => riboflavin/FMN/FAD (M00125)
  C10-C20 isoprenoid biosynthesis, bacteria (M00364)
  C10-C20 isoprenoid biosynthesis, archaea (M00365)
  Histidine biosynthesis, PRPP => histidine (M00026)
  Ornithine biosynthesis, glutamate => ornithine (M00028)
  Adenine ribonucleotide biosynthesis, IMP => ADP,ATP (M00049)
  Guanine ribonucleotide biosynthesis, IMP => GDP,GTP (M00050)
  Deoxyribonucleotide biosynthesis, ADP/GDP/CDP/UDP => dATP/dGTP/dCTP/dUTP (M00053)
  beta-Oxidation, acyl-CoA synthesis (M00086)
  GABA biosynthesis, eukaryotes, putrescine => GABA (M00135)
  Glucuronate degradation, glucuronate => pyruvate + glyceraldehyde-3P (M00061)
  Cysteine biosynthesis, homocysteine + serine => cysteine (M00338)
  NADH:quinone oxidoreductase, prokaryotes (M00144)
  Citrate cycle, first carbon oxidation, oxaloacetate => 2-oxoglutarate (M00010)
  Citrate cycle, second carbon oxidation, 2-oxoglutarate => oxaloacetate (M00011)
  Glyoxylate cycle (M00012)
  Glycolysis, core module involving three-carbon compounds (M00002)
  Gluconeogenesis, oxaloacetate => fructose-6P (M00003)
  Pentose phosphate pathway (Pentose phosphate cycle) (M00004)
  PRPP biosynthesis, ribose-5P => PRPP (M00005)
  Pentose phosphate pathway, oxidative phase, glucose-6P => ribulose-5P (M00006)
  Glycolysis (Embden-Meyerhof pathway), glucose => pyruvate (M00001)
  NAD biosynthesis, aspartate => quinolinate => NAD (M00115)
  Pantothenate biosynthesis, valine/L-aspartate => pantothenate (M00119)
  Pentose phosphate pathway, non-oxidative phase, fructose-6P => ribose-5P (M00007)
  Citrate cycle (TCA cycle, Krebs cycle) (M00009)
  Proline biosynthesis, glutamate => proline (M00015)
  Lysine biosynthesis, succinyl-DAP pathway, aspartate => lysine (M00016)
  Threonine biosynthesis, aspartate => homoserine => threonine (M00018)
  Coenzyme A biosynthesis, pantothenate => CoA (M00120)
  Biotin biosynthesis, pimeloyl-ACP/CoA => biotin (M00123)
  Lycopene biosynthesis, geranylgeranyl-PP => lycopene (M00097)
  Purine degradation, xanthine => urea (M00546)
  Cytochrome bc1 complex respiratory unit (M00151)
  Cytochrome c oxidase, prokaryotes (M00155)
  UDP-Glc biosynthesis, Glc => UDP-Glc (M00549)
  Glycine cleavage system (M00621)
  Galactose degradation, Leloir pathway, galactose => alpha-D-glucose-1P (M00632)
  UDP-Gal biosynthesis, Gal => UDP-Gal (M00554)
  Isoleucine biosynthesis, threonine => 2-oxobutanoate => isoleucine (M00570)
  F-type ATPase, prokaryotes and chloroplasts (M00157)
  Phosphate acetyltransferase-acetate kinase pathway, acetyl-CoA => acetate (M00579)
  Leucine biosynthesis, 2-oxoisovalerate => 2-oxoisocaproate (M00432)
  Fatty acid biosynthesis, elongation (M00083)
  CAM (Crassulacean acid metabolism), dark (M00168)
  Pyruvate oxidation, pyruvate => acetyl-CoA (M00307)
  Phosphatidylethanolamine (PE) biosynthesis, PA => PS => PE (M00093)
  9-membered enediyne core biosynthesis, malonyl-CoA => 3-hydroxyhexadeca-4,6,8,10,12,14-hexaenoyl-ACP => 9-membered enediyne core (M00824)
  Arginine biosynthesis, ornithine => arginine (M00844)
  dTDP-L-Rha biosynthesis, Glc-1P => dTDP-L-Rha (M00793)
  Glycogen biosynthesis, glucose-1P => glycogen/starch (M00854)
  Lipoic acid biosynthesis, plants and bacteria, octanoyl-ACP => dihydrolipoyl-E2/H (M00881)
  Pyrimidine deoxyribonucleotide biosynthesis, UDP => dTTP (M00938)
  UDP-L-FucNAc biosynthesis, UDP-GlcNAc => UDP-L-FucNAc (M00923)
  Proline degradation, proline => glutamate (M00970)
  Proline metabolism (M00972)
  UDP-GlcNAc biosynthesis, prokaryotes, Fru-6P => UDP-GlcNAc (M00909)
  Adenine ribonucleotide degradation, AMP => Urate (M00958)
  Pyridoxal phosphate biosynthesis, R5P + glyceraldehyde-3P + glutamine => pyridoxal-P (M00916)
  Menaquinone biosynthesis, futalosine pathway (M00930)
  UDP-MurNAc biosynthesis, Fru-6P => UDP-MurNAc (M00995)
  Ornithine-ammonia cycle (M00978)
  GDP-D-Rha4N biosynthesis, Fru-6P => GDP-D-Rha4N (M01006)
  UDP-ManNAcA biosynthesis, UDP-GlcNAc => UDP-ManNAcA (M01014)
  GDP-Man biosynthesis, Fru-6P => GDP-Man (M01000)

Related pathways
  Glycolysis / Gluconeogenesis; Citrate cycle (TCA cycle); Pentose phosphate pathway; Pentose and glucuronate interconversions; Fructose and mannose metabolism; Galactose metabolism; Ascorbate and aldarate metabolism; Fatty acid biosynthesis; Fatty acid degradation; Mycolic acid biosynthesis; Ubiquinone and other terpenoid-quinone biosynthesis; Oxidative phosphorylation; Arginine biosynthesis; Purine metabolism; Pyrimidine metabolism; Alanine, aspartate and glutamate metabolism; Glycine, serine and threonine metabolism; Monobactam biosynthesis; Cysteine and methionine metabolism; Valine, leucine and isoleucine degradation; Valine, leucine and isoleucine biosynthesis; Lysine biosynthesis; Lysine degradation; Penicillin and cephalosporin biosynthesis; Arginine and proline metabolism; Carbapenem biosynthesis; Histidine metabolism; Tyrosine metabolism; Phenylalanine metabolism; Chlorocyclohexane and chlorobenzene degradation; Benzoate degradation; Fluorobenzoate degradation; Tryptophan metabolism; Phenylalanine, tyrosine and tryptophan biosynthesis; Novobiocin biosynthesis; Phenazine biosynthesis; beta-Alanine metabolism; Taurine and hypotaurine metabolism; Selenocompound metabolism; Cyanoamino acid metabolism; D-Amino acid metabolism; Glutathione metabolism; Starch and sucrose metabolism; Other glycan degradation; Other types of O-glycan biosynthesis; Mannose type O-glycan biosynthesis; Amino sugar and nucleotide sugar metabolism; Streptomycin biosynthesis; Polyketide sugar unit biosynthesis; Acarbose and validamycin biosynthesis; Lipopolysaccharide biosynthesis; O-Antigen nucleotide sugar biosynthesis; Exopolysaccharide biosynthesis; Peptidoglycan biosynthesis; Teichoic acid biosynthesis; Glycerolipid metabolism; Inositol phosphate metabolism; Glycerophospholipid metabolism; Arabinogalactan biosynthesis - Mycobacterium; alpha-Linolenic acid metabolism; Sphingolipid metabolism; Pyruvate metabolism; Xylene degradation; Toluene degradation; Polycyclic aromatic hydrocarbon degradation; Chloroalkane and chloroalkene degradation; Naphthalene degradation; Aminobenzoate degradation; Glyoxylate and dicarboxylate metabolism; Propanoate metabolism; Styrene degradation; Butanoate metabolism; C5-Branched dibasic acid metabolism; One carbon pool by folate; Methane metabolism; Carbon fixation by Calvin cycle; Other carbon fixation pathways; Thiamine metabolism; Riboflavin metabolism; Vitamin B6 metabolism; Nicotinate and nicotinamide metabolism; Pantothenate and CoA biosynthesis; Biotin metabolism; Lipoic acid metabolism; Folate biosynthesis; Porphyrin metabolism; Terpenoid backbone biosynthesis; Carotenoid biosynthesis; Pinene, camphor and geraniol degradation; Sesquiterpenoid and triterpenoid biosynthesis; Nitrogen metabolism; Sulfur metabolism; Caprolactam degradation; Degradation of flavonoids; Steroid degradation; Biosynthesis of various antibiotics; Biosynthesis of various plant secondary metabolites; Biosynthesis of unsaturated fatty acids; Biosynthesis of ansamycins; Biosynthesis of enediyne antibiotics
